# Biosynthesis of cofactors - Pelosinus sp. UFO1 (part 1 of 2)
KEGG pathway puf01240
Organism: Pelosinus sp. UFO1 (Prokaryotes > Bacteria > other Bacillota > Pelosinus)
The steps and any description are KEGG's general ones. This genome's genes are matched to them by orthology.
Class: Pathway map

## Cobalamin biosynthesis, anaerobic, uroporphyrinogen III => sirohydrochlorin => cobyrinate a,c-diamide (module M00924, complete in this genome)
Step 1: Uroporphyrinogen III => Precorrin 2. 2 S-Adenosyl-L-methionine + Uroporphyrinogen III <=> 2 S-Adenosyl-L-homocysteine + Precorrin 2 (R03194, EC 2.1.1.107). Catalysed by uroporphyrinogen III methyltransferase / synthase: UFO1_0018.
Step 2: Precorrin 2 => Sirohydrochlorin. Precorrin 2 + NAD+ <=> Sirohydrochlorin + NADH + H+ (R03947, EC 1.3.1.76). Catalysed by precorrin-2 dehydrogenase: UFO1_0015.
Step 3: Sirohydrochlorin => Cobalt-sirohydrochlorin. Sirohydrochlorin + Cobalt ion <=> Cobalt-sirohydrochlorin + 2 H+ (R05807, EC 4.99.1.3). Catalysed by sirohydrochlorin cobaltochelatase: UFO1_0852, UFO1_1006, UFO1_3780.
Step 4: Cobalt-sirohydrochlorin => Cobalt-factor III. Cobalt-sirohydrochlorin + S-Adenosyl-L-methionine <=> Cobalt-factor III + S-Adenosyl-L-homocysteine (R05808, EC 2.1.1.151). Catalysed by precorrin-2/cobalt-factor-2 C20-methyltransferase: UFO1_1018.
Step 5: Cobalt-factor III => Cobalt-precorrin 4. S-Adenosyl-L-methionine + Cobalt-factor III + Reduced acceptor <=> S-Adenosyl-L-homocysteine + Cobalt-precorrin 4 + Acceptor (R11580, EC 2.1.1.272). Catalysed by precorrin-3B C17-methyltransferase / cobalt-factor III methyltransferase: UFO1_2216.
Step 6: Cobalt-precorrin 4 => Cobalt-precorrin 5A. Cobalt-precorrin 4 + S-Adenosyl-L-methionine <=> Cobalt-precorrin 5A + S-Adenosyl-L-homocysteine (R05810, EC 2.1.1.271). Catalysed by precorrin-4/cobalt-precorrin-4 C11-methyltransferase: UFO1_2218.
Step 7: Cobalt-precorrin 5A => Cobalt-precorrin 5B. Cobalt-precorrin 5A + H2O <=> Cobalt-precorrin 5B + Acetaldehyde (R07772, EC 3.7.1.12). Catalysed by cobalt-precorrin 5A hydrolase: UFO1_2217.
Step 8: Cobalt-precorrin 5B => Cobalt-precorrin 6. Cobalt-precorrin 5B + S-Adenosyl-L-methionine <=> Cobalt-precorrin 6 + S-Adenosyl-L-homocysteine (R07773, EC 2.1.1.195). Catalysed by cobalt-precorrin-5B (C1)-methyltransferase: UFO1_2221.
Step 9: Cobalt-precorrin 6 => Cobalt-dihydro-precorrin 6. Cobalt-precorrin 6 + NADH + H+ <=> Cobalt-dihydro-precorrin 6 + NAD+ (R05812, EC 1.3.1.106). Catalysed by precorrin-6A/cobalt-precorrin-6A reductase: UFO1_2215.
Step 10: Cobalt-dihydro-precorrin 6 => Cobalt-precorrin 7. Cobalt-dihydro-precorrin 6 + S-Adenosyl-L-methionine <=> Cobalt-precorrin 7 + S-Adenosyl-L-homocysteine + CO2 (R07774, EC 2.1.1.196). Catalysed by cobalt-precorrin-6B (C15)-methyltransferase: UFO1_2219.
Step 11: Cobalt-precorrin 7 => Cobalt-precorrin 8. Cobalt-precorrin 7 + S-Adenosyl-L-methionine <=> Cobalt-precorrin 8 + S-Adenosyl-L-homocysteine (R07775, EC 2.1.1.289). Catalysed by cobalt-precorrin-7 (C5)-methyltransferase: UFO1_2220.
Step 12: Cobalt-precorrin 8 <=> Cobyrinate (R05814, EC 5.4.99.60). Catalysed by precorrin-8X/cobalt-precorrin-8 methylmutase: UFO1_2214.
Step 13: Cobyrinate => Cob(II)yrinate a,c diamide. Cobyrinate + 2 L-Glutamine + 2 ATP + 2 H2O <=> Cob(II)yrinate a,c diamide + 2 L-Glutamate + 2 ADP + 2 Orthophosphate (R05815, EC 6.3.5.11). Catalysed by cobyrinic acid a,c-diamide synthase: UFO1_2213.

## Cobalamin biosynthesis, cobyrinate a,c-diamide => cobalamin (module M00122, complete in this genome)
Step 1: Cob(II)yrinate a,c diamide => Adenosyl cobyrinate a,c diamide. 2 ATP + 2 Cob(II)yrinate a,c diamide + [Reduced NADPH---hemoprotein reductase] <=> 2 Triphosphate + 2 Adenosyl cobyrinate a,c diamide + [Oxidized NADPH---hemoprotein reductase] (R12184, EC 2.5.1.17). Catalysed by cob(I)alamin adenosyltransferase: UFO1_2044, UFO1_3825; cob(I)alamin adenosyltransferase: UFO1_1007, UFO1_2028.
Step 2: Adenosyl cobyrinate a,c diamide => Adenosyl cobyrinate hexaamide. Adenosyl cobyrinate a,c diamide + 4 L-Glutamine + 4 ATP + 4 H2O <=> Adenosyl cobyrinate hexaamide + 4 L-Glutamate + 4 Orthophosphate + 4 ADP (R05225, EC 6.3.5.10). Catalysed by adenosylcobyric acid synthase: UFO1_2211.
Step 3: Adenosyl cobyrinate hexaamide => Adenosyl cobinamide. ATP + Adenosyl cobyrinate hexaamide + (R)-1-Aminopropan-2-ol <=> ADP + Orthophosphate + Adenosyl cobinamide (R07302, EC 6.3.1.10). Catalysed by adenosylcobinamide-phosphate synthase: UFO1_2210.
Step 4: Adenosyl cobinamide => Adenosyl cobinamide phosphate. Adenosyl cobinamide + ATP <=> Adenosyl cobinamide phosphate + ADP (R05221, EC 2.7.1.156). Catalysed by adenosylcobinamide kinase / adenosylcobinamide-phosphate guanylyltransferase: UFO1_2212. Alternatively: Adenosyl cobinamide + GTP <=> Adenosyl cobinamide phosphate + GDP (R06558, EC 2.7.1.156). Catalysed by adenosylcobinamide kinase / adenosylcobinamide-phosphate guanylyltransferase: UFO1_2212.
* Alternative to steps 3-4: Adenosyl cobyrinate hexaamide => Adenosyl cobinamide phosphate. Adenosyl cobyrinate hexaamide + D-1-Aminopropan-2-ol O-phosphate + ATP <=> Adenosyl cobinamide phosphate + ADP + Orthophosphate (R06529, EC 6.3.1.10). Catalysed by adenosylcobinamide-phosphate synthase: UFO1_2210.
Step 5: Adenosyl cobinamide phosphate => Adenosine-GDP-cobinamide. Adenosyl cobinamide phosphate + GTP <=> Adenosine-GDP-cobinamide + Diphosphate (R05222, EC 2.7.7.62). Catalysed by adenosylcobinamide kinase / adenosylcobinamide-phosphate guanylyltransferase: UFO1_2212.
Step 6: New starting compound: Dimethylbenzimidazole => N1-(5-Phospho-alpha-D-ribosyl)-5,6-dimethylbenzimidazole. Nicotinate D-ribonucleotide + Dimethylbenzimidazole <=> Nicotinate + N1-(5-Phospho-alpha-D-ribosyl)-5,6-dimethylbenzimidazole + H+ (R04148, EC 2.4.2.21). Catalysed by nicotinate-nucleotide--dimethylbenzimidazole phosphoribosyltransferase: UFO1_0379, UFO1_0380, UFO1_1108.
Step 7: N1-(5-Phospho-alpha-D-ribosyl)-5,6-dimethylbenzimidazole => alpha-Ribazole. N1-(5-Phospho-alpha-D-ribosyl)-5,6-dimethylbenzimidazole + H2O <=> alpha-Ribazole + Orthophosphate (R04594, EC 3.1.3.73). Catalysed by alpha-ribazole phosphatase: UFO1_1107.
Step 8: Adenosine-GDP-cobinamide + alpha-Ribazole => Cobamide coenzyme. Cobamide coenzyme + GMP <=> Adenosine-GDP-cobinamide + alpha-Ribazole (R05223, EC 2.7.8.26). Catalysed by adenosylcobinamide-GDP ribazoletransferase: UFO1_1106, UFO1_2209.

## Tetrahydrofolate biosynthesis, GTP => THF (module M00126, complete in this genome)
Step 1: GTP => Formamidopyrimidine nucleoside triphosphate. GTP + H2O <=> Formamidopyrimidine nucleoside triphosphate (R00428, EC 3.5.4.16). Catalysed by GTP cyclohydrolase IB: UFO1_2227.
Step 2: Formamidopyrimidine nucleoside triphosphate => 2,5-Diaminopyrimidine nucleoside triphosphate. Formamidopyrimidine nucleoside triphosphate + H2O <=> 2,5-Diaminopyrimidine nucleoside triphosphate + Formate (R05046, EC 3.5.4.16). Catalysed by GTP cyclohydrolase IB: UFO1_2227.
Step 3: 2,5-Diaminopyrimidine nucleoside triphosphate <=> 2,5-Diamino-6-(5'-triphosphoryl-3',4'-trihydroxy-2'-oxopentyl)-amino-4-oxopyrimidine (R05048, EC 3.5.4.16). Catalysed by GTP cyclohydrolase IB: UFO1_2227.
Step 4: 2,5-Diamino-6-(5'-triphosphoryl-3',4'-trihydroxy-2'-oxopentyl)-amino-4-oxopyrimidine => 7,8-Dihydroneopterin 3'-triphosphate. 7,8-Dihydroneopterin 3'-triphosphate + H2O <=> 2,5-Diamino-6-(5'-triphosphoryl-3',4'-trihydroxy-2'-oxopentyl)-amino-4-oxopyrimidine (R04639, EC 3.5.4.16). Catalysed by GTP cyclohydrolase IB: UFO1_2227.
Step 5: 7,8-Dihydroneopterin 3'-triphosphate => Dihydroneopterin phosphate. Reaction R04638. No gene is listed for this step.
Step 6: Dihydroneopterin phosphate => 7,8-Dihydroneopterin. Reaction R04621. No gene is listed for this step.
* Alternative to steps 5-6: 7,8-Dihydroneopterin 3'-triphosphate => 7,8-Dihydroneopterin. 7,8-Dihydroneopterin 3'-triphosphate + 3 H2O <=> 7,8-Dihydroneopterin + 3 Orthophosphate (R04620, EC 3.1.3.1). Catalysed by alkaline phosphatase: UFO1_1405.
Step 7: 7,8-Dihydroneopterin => 6-(Hydroxymethyl)-7,8-dihydropterin. 7,8-Dihydroneopterin <=> Glycolaldehyde + 6-(Hydroxymethyl)-7,8-dihydropterin (R03504, EC 4.1.2.25). Catalysed by 7,8-dihydroneopterin aldolase/epimerase/oxygenase: UFO1_2594.
Step 8: 6-(Hydroxymethyl)-7,8-dihydropterin => 6-Hydroxymethyl-7,8-dihydropterin diphosphate. ATP + 6-(Hydroxymethyl)-7,8-dihydropterin <=> AMP + 6-Hydroxymethyl-7,8-dihydropterin diphosphate (R03503, EC 2.7.6.3). Catalysed by 2-amino-4-hydroxy-6-hydroxymethyldihydropteridine diphosphokinase: UFO1_2593.
Step 9: From the product of step 7: 6-(Hydroxymethyl)-7,8-dihydropterin => Dihydropteroate. 6-(Hydroxymethyl)-7,8-dihydropterin + 4-Aminobenzoate <=> Dihydropteroate + H2O (R03066, EC 2.5.1.15). Catalysed by dihydropteroate synthase: UFO1_2595.
Step 10: From the product of step 8: 6-Hydroxymethyl-7,8-dihydropterin diphosphate => Dihydropteroate. 6-Hydroxymethyl-7,8-dihydropterin diphosphate + 4-Aminobenzoate <=> Diphosphate + Dihydropteroate (R03067, EC 2.5.1.15). Catalysed by dihydropteroate synthase: UFO1_2595.
Step 11: Dihydropteroate => Dihydrofolate. ATP + Dihydropteroate + L-Glutamate <=> ADP + Orthophosphate + Dihydrofolate (R02237, EC 6.3.2.12, 6.3.2.17). Catalysed by dihydrofolate synthase / folylpolyglutamate synthase: UFO1_2966.
Step 12: Dihydrofolate <=> Tetrahydrofolate. Tetrahydrofolate + NAD+ <=> Dihydrofolate + NADH + H+ (R00936, EC 1.5.1.3). Catalysed by dihydrofolate reductase: UFO1_0352. Alternatively: Tetrahydrofolate + NADP+ <=> Dihydrofolate + NADPH + H+ (R00939, EC 1.5.1.3). Catalysed by dihydrofolate reductase: UFO1_0352.

## Pyrimidine ribonucleotide biosynthesis, UMP => UDP/UTP,CDP/CTP (module M00052, complete in this genome)
Step 1: UMP <=> UDP. ATP + UMP <=> ADP + UDP (R00158, EC 2.7.4.22). Catalysed by uridylate kinase: UFO1_2545.
Step 2: UDP <=> UTP. ATP + UDP <=> ADP + UTP (R00156, EC 2.7.4.6). Catalysed by nucleoside-diphosphate kinase: UFO1_2043.
Step 3: UTP => CTP. ATP + UTP + Ammonia <=> ADP + Orthophosphate + CTP (R00571, EC 6.3.4.2). Catalysed by CTP synthase: UFO1_0455. Alternatively: ATP + UTP + L-Glutamine + H2O <=> ADP + Orthophosphate + CTP + L-Glutamate (R00573, EC 6.3.4.2). Catalysed by CTP synthase: UFO1_0455.
Step 4: CTP <=> CDP. ATP + CDP <=> ADP + CTP (R00570, EC 2.7.4.6). Catalysed by nucleoside-diphosphate kinase: UFO1_2043.

## NAD biosynthesis, aspartate => quinolinate => NAD (module M00115, complete in this genome)
Step 1: L-Aspartate => Iminoaspartate. L-Aspartate + Oxygen <=> Iminoaspartate + Hydrogen peroxide (R00481, EC 1.4.3.16). Catalysed by L-aspartate oxidase: UFO1_0244.
Step 2: Iminoaspartate => Quinolinate. Quinolinate + 2 H2O + Orthophosphate <=> Iminoaspartate + Glycerone phosphate (R04292, EC 2.5.1.72). Catalysed by quinolinate synthase: UFO1_0243.
Step 3: Quinolinate => Nicotinate D-ribonucleotide. Nicotinate D-ribonucleotide + Diphosphate + CO2 <=> Quinolinate + 5-Phospho-alpha-D-ribose 1-diphosphate (R03348, EC 2.4.2.19). Catalysed by nicotinate-nucleotide pyrophosphorylase (carboxylating): UFO1_0245.
Step 4: Nicotinate D-ribonucleotide => Deamino-NAD+. ATP + Nicotinate D-ribonucleotide <=> Diphosphate + Deamino-NAD+ (R03005, EC 2.7.7.18). Catalysed by nicotinate-nucleotide adenylyltransferase: UFO1_2899.
Step 5: Deamino-NAD+ => NAD+. ATP + Deamino-NAD+ + L-Glutamine + H2O <=> AMP + Diphosphate + NAD+ + L-Glutamate (R00257, EC 6.3.5.1). Catalysed by NAD+ synthase (glutamine-hydrolysing): UFO1_2626.

## Coenzyme A biosynthesis, pantothenate => CoA (module M00120, complete in this genome)
Step 1: Pantothenate => D-4'-Phosphopantothenate. ATP + Pantothenate <=> ADP + D-4'-Phosphopantothenate (R03018, EC 2.7.1.33). Catalysed by type III pantothenate kinase: UFO1_0505.
Step 2: D-4'-Phosphopantothenate => (R)-4'-Phosphopantothenoyl-L-cysteine. CTP + D-4'-Phosphopantothenate + L-Cysteine <=> CMP + Diphosphate + (R)-4'-Phosphopantothenoyl-L-cysteine (R04231, EC 6.3.2.5). Catalysed by phosphopantothenoylcysteine decarboxylase / phosphopantothenate---cysteine ligase: UFO1_2394.
Step 3: (R)-4'-Phosphopantothenoyl-L-cysteine => Pantetheine 4'-phosphate. (R)-4'-Phosphopantothenoyl-L-cysteine <=> Pantetheine 4'-phosphate + CO2 (R03269, EC 4.1.1.36). Catalysed by phosphopantothenoylcysteine decarboxylase / phosphopantothenate---cysteine ligase: UFO1_2394.
Step 4: Pantetheine 4'-phosphate => Dephospho-CoA. ATP + Pantetheine 4'-phosphate <=> Diphosphate + Dephospho-CoA (R03035, EC 2.7.7.3). Catalysed by pantetheine-phosphate adenylyltransferase: UFO1_2052.
Step 5: Dephospho-CoA => CoA. ATP + Dephospho-CoA <=> ADP + CoA (R00130, EC 2.7.1.24). Catalysed by dephospho-CoA kinase: UFO1_1576.

## Adenine ribonucleotide biosynthesis, IMP => ADP,ATP (module M00049, complete in this genome)
Step 1: IMP => N6-(1,2-Dicarboxyethyl)-AMP. GTP + IMP + L-Aspartate <=> GDP + Orthophosphate + N6-(1,2-Dicarboxyethyl)-AMP (R01135, EC 6.3.4.4). Catalysed by adenylosuccinate synthase: UFO1_4539.
Step 2: N6-(1,2-Dicarboxyethyl)-AMP => AMP. N6-(1,2-Dicarboxyethyl)-AMP <=> Fumarate + AMP (R01083, EC 4.3.2.2). Catalysed by adenylosuccinate lyase: UFO1_4538.
Step 3: AMP => ADP. ATP + AMP <=> 2 ADP (R00127, EC 2.7.4.3). Catalysed by adenylate kinase: UFO1_0589.
Step 4: ADP => ATP. ATP + NDP <=> ADP + Nucleoside triphosphate (R00331, EC 2.7.4.6). Catalysed by nucleoside-diphosphate kinase: UFO1_2043.

## C1-unit interconversion, prokaryotes (module M00140, complete in this genome)
Step 1: Tetrahydrofolate => 5,10-Methylenetetrahydrofolate. 5,10-Methylenetetrahydrofolate + Glycine + H2O <=> Tetrahydrofolate + L-Serine (R00945, EC 2.1.2.1). Catalysed by glycine hydroxymethyltransferase: UFO1_4281.
Step 2: 5,10-Methylenetetrahydrofolate <=> 5,10-Methenyltetrahydrofolate. 5,10-Methylenetetrahydrofolate + NADP+ <=> 5,10-Methenyltetrahydrofolate + NADPH (R01220, EC 1.5.1.5). Catalysed by methylenetetrahydrofolate dehydrogenase (NADP+) / methenyltetrahydrofolate cyclohydrolase: UFO1_3018.
Step 3: 5,10-Methenyltetrahydrofolate <=> 10-Formyltetrahydrofolate. 5,10-Methenyltetrahydrofolate + H2O <=> 10-Formyltetrahydrofolate + H+ (R01655, EC 3.5.4.9). Catalysed by methylenetetrahydrofolate dehydrogenase (NADP+) / methenyltetrahydrofolate cyclohydrolase: UFO1_3018; methenyltetrahydrofolate cyclohydrolase: UFO1_4406.
Step 4: 10-Formyltetrahydrofolate => Tetrahydrofolate. Tetrahydrofolate + Formate + ATP <=> ADP + Orthophosphate + 10-Formyltetrahydrofolate (R00943, EC 6.3.4.3). Catalysed by formate--tetrahydrofolate ligase: UFO1_3017, UFO1_4411.

## Heme biosynthesis, archaea, siroheme => heme (module M00847, complete in this genome)
Step 1: Siroheme => 12,18-Didecarboxysiroheme. Siroheme <=> 12,18-Didecarboxysiroheme + 2 CO2 (R12000, EC 4.1.1.111). Catalysed by siroheme decarboxylase: UFO1_3026, UFO1_3027, UFO1_3410, UFO1_3411.
Step 2: 12,18-Didecarboxysiroheme <=> Fe-coproporphyrin III (R12001). Catalysed by Fe-coproporphyrin III synthase: UFO1_4340.
Step 3: Fe-coproporphyrin III => Heme. Fe-coproporphyrin III + 2 S-Adenosyl-L-methionine <=> Heme + 2 CO2 + 2 5'-Deoxyadenosine + 2 L-Methionine (R12002, EC 1.3.98.6). Catalysed by AdoMet-dependent heme synthase: UFO1_2676.

## Riboflavin biosynthesis, plants and bacteria, GTP => riboflavin/FMN/FAD (module M00125, partly present)
Step 1: GTP => 2,5-Diamino-6-(5-phospho-D-ribosylamino)pyrimidin-4(3H)-one. GTP + 4 H2O <=> Formate + 2,5-Diamino-6-(5-phospho-D-ribosylamino)pyrimidin-4(3H)-one + 2 Orthophosphate (R00425, EC 3.5.4.25). Catalysed by 3,4-dihydroxy 2-butanone 4-phosphate synthase / GTP cyclohydrolase II: UFO1_2376.
Step 2: 2,5-Diamino-6-(5-phospho-D-ribosylamino)pyrimidin-4(3H)-one => 5-Amino-6-(5'-phosphoribosylamino)uracil. 2,5-Diamino-6-(5-phospho-D-ribosylamino)pyrimidin-4(3H)-one + H2O <=> 5-Amino-6-(5'-phosphoribosylamino)uracil + Ammonia (R03459, EC 3.5.4.26). Catalysed by diaminohydroxyphosphoribosylaminopyrimidine deaminase / 5-amino-6-(5-phosphoribosylamino)uracil reductase: UFO1_2378.
Step 3: 5-Amino-6-(5'-phosphoribosylamino)uracil => 5-Amino-6-(5'-phospho-D-ribitylamino)uracil. 5-Amino-6-(5'-phospho-D-ribitylamino)uracil + NADP+ <=> 5-Amino-6-(5'-phosphoribosylamino)uracil + NADPH + H+ (R03458, EC 1.1.1.193). Catalysed by diaminohydroxyphosphoribosylaminopyrimidine deaminase / 5-amino-6-(5-phosphoribosylamino)uracil reductase: UFO1_2378.
Step 4: 5-Amino-6-(5'-phospho-D-ribitylamino)uracil => 5-Amino-6-(1-D-ribitylamino)uracil. Reaction R07280. No gene is listed for this step.
Step 5: New starting compound: D-Ribulose 5-phosphate => L-3,4-Dihydroxybutan-2-one 4-phosphate. D-Ribulose 5-phosphate <=> L-3,4-Dihydroxybutan-2-one 4-phosphate + Formate (R07281, EC 4.1.99.12). Catalysed by 3,4-dihydroxy 2-butanone 4-phosphate synthase: UFO1_3000; 3,4-dihydroxy 2-butanone 4-phosphate synthase / GTP cyclohydrolase II: UFO1_2376.
Step 6: 5-Amino-6-(1-D-ribitylamino)uracil + L-3,4-Dihydroxybutan-2-one 4-phosphate => 6,7-Dimethyl-8-(D-ribityl)lumazine. 5-Amino-6-(1-D-ribitylamino)uracil + L-3,4-Dihydroxybutan-2-one 4-phosphate <=> 6,7-Dimethyl-8-(D-ribityl)lumazine + 2 H2O + Orthophosphate (R04457, EC 2.5.1.78). Catalysed by 6,7-dimethyl-8-ribityllumazine synthase: UFO1_2375.
Step 7: 6,7-Dimethyl-8-(D-ribityl)lumazine => Riboflavin. 2 6,7-Dimethyl-8-(D-ribityl)lumazine <=> Riboflavin + 5-Amino-6-(1-D-ribitylamino)uracil (R00066, EC 2.5.1.9). Catalysed by riboflavin synthase: UFO1_2377.
Step 8: Riboflavin => FMN. ATP + Riboflavin <=> ADP + FMN (R00549, EC 2.7.1.26). Catalysed by riboflavin kinase / FMN adenylyltransferase: UFO1_2196.
Step 9: FMN => FAD. ATP + FMN <=> Diphosphate + FAD (R00161, EC 2.7.7.2). Catalysed by riboflavin kinase / FMN adenylyltransferase: UFO1_2196.

## Pimeloyl-ACP biosynthesis, BioC-BioH pathway, malonyl-ACP => pimeloyl-ACP (module M00572, partly present)
Step 1: Malonyl-[acyl-carrier protein] => Malonyl-[acp] methyl ester. S-Adenosyl-L-methionine + Malonyl-[acyl-carrier protein] <=> S-Adenosyl-L-homocysteine + Malonyl-[acp] methyl ester (R09543, EC 2.1.1.197). Catalysed by malonyl-CoA O-methyltransferase: UFO1_1243.
Step 2: Malonyl-[acp] methyl ester => 3-Ketoglutaryl-[acp] methyl ester. Malonyl-[acp] methyl ester + Malonyl-[acyl-carrier protein] <=> 3-Ketoglutaryl-[acp] methyl ester + CO2 + Acyl-carrier protein (R10115, EC 2.3.1.179). Catalysed by 3-oxoacyl-[acyl-carrier-protein] synthase II: UFO1_1148, UFO1_2068.
Step 3: 3-Ketoglutaryl-[acp] methyl ester => 3-Hydroxyglutaryl-[acp] methyl ester. 3-Ketoglutaryl-[acp] methyl ester + NADPH + H+ <=> 3-Hydroxyglutaryl-[acp] methyl ester + NADP+ (R10116, EC 1.1.1.100). Catalysed by 3-oxoacyl-[acyl-carrier protein] reductase: UFO1_1421, UFO1_2065, UFO1_3687, UFO1_3728.
Step 4: 3-Hydroxyglutaryl-[acp] methyl ester => Enoylglutaryl-[acp] methyl ester. 3-Hydroxyglutaryl-[acp] methyl ester <=> Enoylglutaryl-[acp] methyl ester + H2O (R10117, EC 4.2.1.59). Catalysed by 3-hydroxyacyl-[acyl-carrier-protein] dehydratase: UFO1_3284, UFO1_4224.
Step 5: Enoylglutaryl-[acp] methyl ester => Glutaryl-[acp] methyl ester. Reaction R10118. No gene is listed for this step.
Step 6: Glutaryl-[acp] methyl ester => 3-Ketopimeloyl-[acp] methyl ester. Glutaryl-[acp] methyl ester + Malonyl-[acyl-carrier protein] <=> 3-Ketopimeloyl-[acp] methyl ester + CO2 + Acyl-carrier protein (R10119, EC 2.3.1.179). Catalysed by 3-oxoacyl-[acyl-carrier-protein] synthase II: UFO1_1148, UFO1_2068.
Step 7: 3-Ketopimeloyl-[acp] methyl ester => 3-Hydroxypimeloyl-[acp] methyl ester. 3-Ketopimeloyl-[acp] methyl ester + NADPH + H+ <=> 3-Hydroxypimeloyl-[acp] methyl ester + NADP+ (R10120, EC 1.1.1.100). Catalysed by 3-oxoacyl-[acyl-carrier protein] reductase: UFO1_1421, UFO1_2065, UFO1_3687, UFO1_3728.
Step 8: 3-Hydroxypimeloyl-[acp] methyl ester => Enoylpimeloyl-[acp] methyl ester. 3-Hydroxypimeloyl-[acp] methyl ester <=> Enoylpimeloyl-[acp] methyl ester + H2O (R10121, EC 4.2.1.59). Catalysed by 3-hydroxyacyl-[acyl-carrier-protein] dehydratase: UFO1_3284, UFO1_4224.
Step 9: Enoylpimeloyl-[acp] methyl ester => Pimeloyl-[acyl-carrier protein] methyl ester. Reaction R10122. No gene is listed for this step.
Step 10: Pimeloyl-[acyl-carrier protein] methyl ester => Pimeloyl-[acyl-carrier protein]. Pimeloyl-[acyl-carrier protein] methyl ester + H2O <=> Pimeloyl-[acyl-carrier protein] + Methanol (R09725, EC 3.1.1.85). Catalysed by pimeloyl-[acyl-carrier protein] methyl ester esterase: UFO1_1242.

## Thiamine biosynthesis, prokaryotes, AIR (+ DXP/tyrosine) => TMP/TPP (module M00127, partly present)
Step 1: Sulfur-carrier protein => Adenylyl-[sulfur-carrier protein]. Sulfur-carrier protein + ATP <=> Adenylyl-[sulfur-carrier protein] + Diphosphate (R07459, EC 2.7.7.73). Catalysed by sulfur carrier protein ThiS adenylyltransferase: UFO1_1305.
Step 2: Adenylyl-[sulfur-carrier protein] => Thiocarboxy-[sulfur-carrier protein]. Reaction R07461. No gene is listed for this step.
Step 3: New starting compound: L-Tyrosine => Iminoglycine. L-Tyrosine + S-Adenosyl-L-methionine + Reduced acceptor <=> Iminoglycine + 4-Cresol + 5'-Deoxyadenosine + L-Methionine + Acceptor (R10246, EC 4.1.99.19). Catalysed by 2-iminoacetate synthase: UFO1_1304, UFO1_1515.
Step 4: 1-Deoxy-D-xylulose 5-phosphate + Iminoglycine + Thiocarboxy-[sulfur-carrier protein] => 2-[(2R,5Z)-2-Carboxy-4-methylthiazol-5(2H)-ylidene]ethyl phosphate. 1-Deoxy-D-xylulose 5-phosphate + Iminoglycine + Thiocarboxy-[sulfur-carrier protein] <=> 2-[(2R,5Z)-2-Carboxy-4-methylthiazol-5(2H)-ylidene]ethyl phosphate + Sulfur-carrier protein + 2 H2O (R10247, EC 2.8.1.10). Catalysed by thiazole synthase: UFO1_1303.
Step 5: 2-[(2R,5Z)-2-Carboxy-4-methylthiazol-5(2H)-ylidene]ethyl phosphate => 2-(2-Carboxy-4-methylthiazol-5-yl)ethyl phosphate. Reaction R09977. No gene is listed for this step.
